De Novo Triacylglycerol Biosynthesis TG(22:1(13Z)/22:1(13Z)/22:1(13Z)) (SMP0023581, PW024456)

Organism: Homo sapiens
Category: Metabolite Pathway / Metabolic

Description
A triglyceride (TG, triacylglycerol, TAG, or triacylglyceride) is an ester derived from glycerol and three fatty acids. Triglycerides are the main constituents of body fat in humans and other animals, as well as vegetable fat. They are also present in the blood to enable the bidirectional transference of adipose fat and blood glucose from the liver, and are a major component of human skin oils. (Wikipedia) De novo biosynthesis of triglycerides is also known as the phosphatidic acid pathway, and it is mainly associated with the liver and adipose tissue. All membrane-localized enzymes are coloured dark green in the image. First, dihydroxyacetone phosphate (or glycerone phosphate) from glycolysis is used by the cytosolic enzyme glycerol-3-phosphate dehydrogenase [NAD(+)] to synthesize sn-glycerol 3-phosphate. Second, the mitochondrial outer membrane enzyme glycerol-3-phosphate acyltransferase esterifies an acyl-group to the sn-1 position of sn-glycerol 3-phosphate to form 1-acyl-sn-glycerol 3-phosphate (lysophosphatidic acid or LPA). The next three steps are localized to the endoplasmic reticulum membrane. The enzyme 1-acyl-sn-glycerol-3-phosphate acyltransferase converts LPA into phosphatidic acid (1,2-diacyl-sn-glycerol 3-phosphate) by esterifying an acyl-group to the sn-2 position of the glycerol backbone. Next, magnesium-dependent phosphatidate phosphatase catalyzes the conversion of phosphatidic acid into diacylglycerol. Last, the enzyme diacylglycerol O-acyltransferase synthesizes triacylglycerol from diacylglycerol and a fatty acyl-CoA.

Proteins
Glycerol-3-phosphate acyltransferase 1, mitochondrial (GPAM, Q9HCL2); Glycerol-3-phosphate dehydrogenase [NAD(+)], cytoplasmic (GPD1, P21695); 1-acyl-sn-glycerol-3-phosphate acyltransferase alpha (AGPAT1, Q99943); Diacylglycerol O-acyltransferase 1 (DGAT1, O75907); Phosphatidate phosphatase LPIN1 (LPIN1, Q14693)

Metabolites
Coenzyme A; DG(22:1(13Z)/22:1(13Z)/0:0); Dihydroxyacetone phosphate; Erucoyl-CoA; Glycerol 3-phosphate; Hydrogen Ion; LPA(22:1(13Z)/0:0); NAD; NADH; PA(22:1(13Z)/22:1(13Z)); Phosphate; TG(22:1(13Z)/22:1(13Z)/22:1(13Z)); Water

Reactions
1. NADH + Dihydroxyacetone phosphate + Hydrogen Ion => NAD + Glycerol 3-phosphate; catalysed by Glycerol-3-phosphate dehydrogenase [NAD(+)], cytoplasmic (GPD1)
2. Glycerol 3-phosphate + Erucoyl-CoA => Coenzyme A + LPA(22:1(13Z)/0:0); catalysed by Glycerol-3-phosphate acyltransferase 1, mitochondrial (GPAM)
3. LPA(22:1(13Z)/0:0) + Erucoyl-CoA => Coenzyme A + PA(22:1(13Z)/22:1(13Z)); catalysed by 1-acyl-sn-glycerol-3-phosphate acyltransferase alpha (AGPAT1)
4. Water + PA(22:1(13Z)/22:1(13Z)) => DG(22:1(13Z)/22:1(13Z)/0:0) + Phosphate; catalysed by Phosphatidate phosphatase LPIN1 (LPIN1)
5. DG(22:1(13Z)/22:1(13Z)/0:0) + Erucoyl-CoA => Coenzyme A + TG(22:1(13Z)/22:1(13Z)/22:1(13Z)); catalysed by Diacylglycerol O-acyltransferase 1 (DGAT1)

Linked pathways
Glycolysis via Dihydroxyacetone phosphate

References
PMID 18238778, PMID 21873652, PMID 16214399, PMID 8944226, PMID 24549054, PMID 7772607, PMID 14702039, PMID 17974005